A KEGG organism pathway
Organism: Staphylococcus aureus subsp. aureus SA40 (CA-MRSA) (Prokaryotes > Bacteria > Bacilli > Staphylococcus)
Derived from the reference map by orthology, which does not show that the pathway is active here.

## Reactions
  Sulfite => Hydrogen sulfide. Hydrogen sulfide + 3 NADP+ + 3 H2O <=> Sulfite + 3 NADPH + 3 H+ (R00858, EC 1.8.1.2). Catalysed by sulfite reductase (NADPH) flavoprotein alpha-component: cysJ (SA40_2375).
  Hydrogen sulfide => L-Cysteine. O-Acetyl-L-serine + Hydrogen sulfide <=> L-Cysteine + Acetate (R00897, EC 2.5.1.47). Catalysed by cysteine synthase: SA40_0452.

## Other genes on the map
  saeQ (SA40_0647): thiosulfate dehydrogenase (quinone) large subunit [K16937; EC 1.8.5.2]

The pathway described above: Sulfur cycle - Staphylococcus aureus subsp. aureus SA40 (CA-MRSA)
KEGG pathway saus01320
Class: Pathway map

## Modules complete in this genome
  Cysteine biosynthesis, serine => cysteine (M00021)
